Glycolysis / Gluconeogenesis in Pseudomonas aeruginosa PAO1
Subsystem of Integrated_model_2008_MOPS_glycerol_lb1000_GPR_C0063_bio037 (medeirosfilho1/Integration-paeruginosa), a genome-scale metabolic model of Pseudomonas aeruginosa PAO1. It holds 25 reactions.
The model file names no subsystems; reactions are grouped by the subsystem or pathway that their identifiers have in BiGG, VMH, KEGG or MetaCyc, so a group may be only a fragment of its pathway.

- ATP C10H12N5O13P3 + D-Glucose → ADP C10H12N5O10P2 + D-Glucose 6-phosphate + H+ in the cytosol. Hexokinase (D-glucose:ATP) (EC 2.7.1.1, 2.7.1.2), no gene assigned.
- D-Glucose 6-phosphate → D-Fructose 6-phosphate in the cytosol. Glucose-6-phosphate isomerase (EC 5.3.1.9), no gene assigned.
- D-Fructose 6-phosphate → D-Glucose 6-phosphate in the cytosol. Glucose-6-phosphate isomerase (EC 5.3.1.9), no gene assigned.
- D-Glycerate 2-phosphate → H2O + Phosphoenolpyruvate in the cytosol. Enolase (EC 4.2.1.11), no gene assigned.
- H2O + Phosphoenolpyruvate → D-Glycerate 2-phosphate in the cytosol. Enolase (EC 4.2.1.11), no gene assigned.
- D-Glycerate 2-phosphate → 3-Phospho-D-glycerate in the cytosol. Phosphoglycerate mutase (EC 5.4.2.1, 5.4.2.11, 5.4.2.12), no gene assigned.
- 3-Phospho-D-glycerate + ATP C10H12N5O13P3 → 3-Phospho-D-glyceroyl phosphate + ADP C10H12N5O10P2 in the cytosol. Phosphoglycerate kinase (EC 2.7.2.3), no gene assigned.
- 3-Phospho-D-glyceroyl phosphate + H+ + Nicotinamide adenine dinucleotide - reduced → Glyceraldehyde 3-phosphate + Nicotinamide adenine dinucleotide + Phosphate in the cytosol. Glyceraldehyde-3-phosphate dehydrogenase (EC 1.2.1.12, 1.2.1.59), no gene assigned.
- Dihydroxyacetone phosphate + Glyceraldehyde 3-phosphate → D-Fructose 1,6-bisphosphate in the cytosol. Fructose-bisphosphate aldolase (EC 4.1.2.13), no gene assigned.
- D-Fructose 1,6-bisphosphate → Dihydroxyacetone phosphate + Glyceraldehyde 3-phosphate in the cytosol. Fructose-bisphosphate aldolase (EC 4.1.2.13), no gene assigned.
- Dihydroxyacetone phosphate → Glyceraldehyde 3-phosphate in the cytosol. Triose-phosphate isomerase (EC 5.3.1.1), no gene assigned.
- Glyceraldehyde 3-phosphate + Nicotinamide adenine dinucleotide + Phosphate → 3-Phospho-D-glyceroyl phosphate + H+ + Nicotinamide adenine dinucleotide - reduced in the cytosol. Glyceraldehyde-3-phosphate dehydrogenase (EC 1.2.1.12, 1.2.1.59), no gene assigned.
- 3-Phospho-D-glyceroyl phosphate + ADP C10H12N5O10P2 → 3-Phospho-D-glycerate + ATP C10H12N5O13P3 in the cytosol. Phosphoglycerate kinase (EC 2.7.2.3), no gene assigned.
- 3-Phospho-D-glycerate → D-Glycerate 2-phosphate in the cytosol. Phosphoglycerate mutase (EC 5.4.2.1, 5.4.2.11, 5.4.2.12), no gene assigned.
- Glyceraldehyde 3-phosphate → Dihydroxyacetone phosphate in the cytosol. Triose-phosphate isomerase (EC 5.3.1.1), no gene assigned.
- D-Fructose 1,6-bisphosphate + H2O → D-Fructose 6-phosphate + Phosphate in the cytosol. Fructose-bisphosphatase (EC 3.1.3.11), no gene assigned.
- ADP C10H12N5O10P2 + H+ + Phosphoenolpyruvate → ATP C10H12N5O13P3 + Pyruvate in the cytosol. Pyruvate kinase (EC 2.7.1.40), no gene assigned.
- Coenzyme A + Nicotinamide adenine dinucleotide + Pyruvate → Acetyl-CoA + CO2 + Nicotinamide adenine dinucleotide - reduced in the cytosol. Pyruvate dehydrogenase (EC 1.2.1, 1.2.1.51, 1.2.4.1), no gene assigned.
- ATP C10H12N5O13P3 + H2O + Pyruvate → AMP C10H12N5O7P + 2 H+ + Phosphoenolpyruvate + Phosphate in the cytosol. Phosphoenolpyruvate synthase (EC 2.7.9.2), no gene assigned.
- ADP C10H12N5O10P2 + H+ + Phosphoenolpyruvate → ATP C10H12N5O13P3 + Pyruvate in the cytosol. Pyruvate kinase (EC 2.7.1.40), no gene assigned.
- g6p__B → f6p__B in the cytosol. Glucose-6-phosphate isomerase (g6p-B) (EC 5.3.1.9), no gene assigned.
- f6p__B → g6p__B in the cytosol. Glucose-6-phosphate isomerase (g6p-B) (EC 5.3.1.9), no gene assigned.
- Glycogen C6H10O5 + Phosphate → D-Glucose 1-phosphate in the cytosol. Glycogen phosphorylase, no gene assigned.
- ATP C10H12N5O13P3 + D-Glucose 1-phosphate + H+ → ADPglucose C16H23N5O15P2 + Diphosphate in the cytosol. Glucose-1-phosphate adenylyltransferase (EC 2.7.7.27), no gene assigned.
- ADPglucose C16H23N5O15P2 → ADP C10H12N5O10P2 + Glycogen C6H10O5 + H+ in the cytosol. Glycogen synthase (ADPGlc) (EC 2.4.1.21), no gene assigned.